2-Oxopent-4-enoate Metabolism (SMP0462814, PW481738)

Organism: Sulfolobus solfataricus P2
Category: Metabolite Pathway / Metabolic
Propagated by homology from SMP0001904

Summary
The pathway starts with trans-cinnamate interacting with a hydrogen ion, an oxygen molecule, and a NADH through a cinnamate dioxygenase resulting in a NAD and a cis-3-(3-Carboxyethenyl)-3,5-cyclohexadiene-1,2-diol which then interact together through a 2,3-dihydroxy-2,3-dihydrophenylpropionate dehydrogenase resulting in the release of a hydrogen ion, an NADH molecule and a 2,3 dihydroxy-trans-cinnamate. The second way by which the 2,3 dihydroxy-trans-cinnamate is acquired is through a 3-hydroxy-trans-cinnamate interacting with a hydrogen ion, a NADH and an oxygen molecule through a 3-(3-hydroxyphenyl)propionate 2-hydroxylase resulting in the release of a NAD molecule, a water molecule and a 2,3-dihydroxy-trans-cinnamate. The compound 2,3 dihydroxy-trans-cinnamate then interacts with an oxygen molecule through a 2,3-dihydroxyphenylpropionate 1,2-dioxygenase resulting in a hydrogen ion and a 2-hydroxy-6-oxonona-2,4,7-triene-1,9-dioate. The latter compound then interacts with a water molecule through a 2-hydroxy-6-oxononatrienedioate hydrolase resulting in a release of a hydrogen ion, a fumarate molecule and (2Z)-2-hydroxypenta-2,4-dienoate. The latter compound reacts spontaneously to isomerize into a 2-oxopent-4-enoate. This compound is then hydrated through a 2-oxopent-4-enoate hydratase resulting in a 4-hydroxy-2-oxopentanoate. This compound then interacts with a 4-hydroxy-2-ketovalerate aldolase resulting in the release of a pyruvate, and an acetaldehyde. The acetaldehyde then interacts with a coenzyme A and a NAD molecule through a acetaldehyde dehydrogenase resulting in a hydrogen ion, a NADH and an acetyl-coa which can be incorporated into the TCA cycle